AGORA2 Escherichia coli DEC1A: NAD metabolism
Organism: Escherichia coli DEC1A
20 reactions and 30 genes.

- L-aspartate + Water + O2 -> Hydrogen peroxide + Ammonium + Oxaloacetate in the cytosol. L-aspartate oxidase (EC 1.4.3.16), encoded by BE46_RS10085 or WP_001094401.1. MetaNetX MNXR81763.
- L-aspartate + Fumarate -> proton + Iminoaspartate + Succinate in the cytosol. L-aspartate oxidase (EC 1.4.3.16), no gene assigned.
- Dihydroxyacetone phosphate + Iminoaspartate -> 2 Water + hydrogenphosphate + quinolinate(2-) in the cytosol. quinolinate synthase (EC 4.1.99.-), no gene assigned. MetaNetX MNXR84092.
- 2 proton + 5-Phospho-alpha-D-ribose 1-diphosphate + quinolinate(2-) -> Carbon dioxide + Nicotinate D-ribonucleotide + Diphosphate in the cytosol. Nicotinate-Nucleotide Diphosphorylase (Carboxylating) (EC 2.4.2.19), encoded by 868133.3.251.peg. Rhea 12736; KEGG R03348; MetaNetX MNXR101980.
- ATP + proton + Nicotinate D-ribonucleotide -> Deamino-NAD+ + Diphosphate in the cytosol. Nicotinate-Nucleotide Adenylyltransferase (EC 2.7.7.1, 2.7.7.18), encoded by 868133.3.769.peg. Rhea 22863; KEGG R03005; MetaNetX MNXR101978.
- ATP + Deamino-NAD+ + Ammonium -> AMP + proton + Nicotinamide adenine dinucleotide + Diphosphate in the cytosol. NAD synthase (nh3) (EC 6.3.1.5, 6.3.5.1), encoded by 868133.3.1987.peg. Rhea 21191; KEGG R00189; MetaNetX MNXR101897.
- ATP + Deamino-NAD+ + L-glutamine + Water -> AMP + L-glutamate + proton + Nicotinamide adenine dinucleotide + Diphosphate in the cytosol. NAD Synthase (Glutamine-Hydrolysing) (EC 6.3.5.1), encoded by WP_000970167.1. Rhea 24387; KEGG R00257; MetaNetX MNXR97678.
- 5,6-Dimethylbenzimidazole + Nicotinate D-ribonucleotide -> N1-(5-Phospho-alpha-D-ribosyl)-5,6-dimethylbenzimidazole + proton + Nicotinate in the cytosol. Nicotinate-nucleotide dimethylbenzimidazole phosphoribosyltransferase (EC 2.4.2.21), encoded by BE46_RS13095 or WP_001166145.1. MetaNetX MNXR3837.
- proton + Nicotinate + 5-Phospho-alpha-D-ribose 1-diphosphate -> Nicotinate D-ribonucleotide + Diphosphate in the cytosol. NAPRTase (EC 2.4.2.11), encoded by BE46_RS18335 or WP_001304764.1. MetaNetX MNXR101910.
- Water + Nicotinate D-ribonucleotide -> Nicotinate D-ribonucleoside + hydrogenphosphate in the cytosol. Nicotinate D-Ribonucleotide Phosphohydrolase (EC 3.1.3.-, 3.1.3.5), encoded by BE46_RS03025 or BE46_RS03030 or BE46_RS03015 or BE46_RS20490. Rhea 30938; KEGG R03346; MetaNetX MNXR102027.
- proton + Nicotinate + alpha-D-Ribose 1-phosphate <-> Nicotinate D-ribonucleoside + hydrogenphosphate in the cytosol. nucleotide phosphatase (EC 2.4.2.1), encoded by BE46_RS00130 or (WP_000283878.1 or WP_000224879.1). MetaNetX MNXR3856.
- L-aspartate + O2 -> Hydrogen peroxide + proton + Iminoaspartate in the cytosol. L-aspartate oxidase (EC 1.4.3.16), encoded by 868133.3.2960.peg. MetaNetX MNXR81767.
- ATP + Nicotinamide adenine dinucleotide -> ADP + proton + Nicotinamide adenine dinucleotide phosphate in the cytosol. NAD Kinase (EC 2.7.1.23), encoded by BE46_RS09760. Rhea 18632; KEGG R00104; MetaNetX MNXR101882.
- dTTP + Nicotinamide adenine dinucleotide -> dTDP + proton + Nicotinamide adenine dinucleotide phosphate in the cytosol. NAD kinase (dTTP) (EC 2.7.1.23), encoded by BE46_RS09760. MetaNetX MNXR94325.
- Water + Nicotinamide adenine dinucleotide phosphate -> Nicotinamide adenine dinucleotide + hydrogenphosphate in the cytosol. NADP phosphatase (EC 3.1.3.-, 3.1.3.1, 3.1.3.2), encoded by WP_001298457.1.
- ATP + proton + NMN -> Nicotinamide adenine dinucleotide + Diphosphate in the cytosol. nicotinamide-nucleotide adenylyltransferase (EC 2.7.7.1, 2.7.7.18), encoded by (BE46_RS00725 or BE46_RS00100) or BE46_RS19880. Rhea 21363; KEGG R00137; MetaNetX MNXR95841.
- ADP + proton + NMN -> ATP + N-Ribosylnicotinamide in the cytosol. NMN phosphatase (EC 3.1.3.2), encoded by (BE46_RS00100 or BE46_RS00725) or BE46_RS22625. MetaNetX MNXR4644.
- hydrogenphosphate + N-Ribosylnicotinamide <-> proton + Nicotinamide + alpha-D-Ribose 1-phosphate in the cytosol. Purine-Nucleoside Phosphorylase (EC 2.4.2.-, 2.4.2.1), encoded by BE46_RS00130 or (WP_000283878.1 or WP_000224879.1). KEGG R02294; MetaNetX MNXR103048.
- Water + Nicotinamide -> Nicotinate + Ammonium in the cytosol. nicotinamidase (EC 3.5.1.19), encoded by BE46_RS14375. MetaNetX MNXR83458.
- Nicotinamide adenine dinucleotide + Nicotinamide adenine dinucleotide phosphate - reduced <-> Nicotinamide adenine dinucleotide - reduced + Nicotinamide adenine dinucleotide phosphate in the cytosol. NAD(P) transhydrogenase (B-specific) (EC 1.6.1.1), encoded by (WP_001120802.1 or BE46_RS02890) or BE46_RS15380 or (WP_000014031.1 or BE46_RS15385). MetaNetX MNXR3771.